Drug metabolism - other enzymes in Gardnerella vaginalis
Subsystem of 2702.104 (emmamglass/Gardnerella_Pangenome), a genome-scale metabolic model of Gardnerella vaginalis. It holds 6 reactions and 5 genes.
The model file names no subsystems; reactions are grouped by the subsystem or pathway that their identifiers have in BiGG, VMH, KEGG or MetaCyc, so a group may be only a fragment of its pathway.
Identifiers like psyt:DSAG12_03462 are KEGG genes, often of other species, which seem to stand in for this genome's matching genes.

1. 5-fluorouridine:phosphate alpha-D-ribosyltransferase (rxn11757_c), EC 2.4.2.3
   5-FU + Ribose 1-phosphate -> 5-Fluorouridine + Phosphate  (cytosol)
   Genes: psyt:DSAG12_03462

2. 6-Methylthiopurine 5'-Monophosphate Ribonucleotide:Diphosphate Phospho-D-Ribosyltransferase (rxn11766_c), EC 2.4.2.8
   6-Methylmercaptopurine + PRPP <-> 6-Methylthioinosine-5'-monophosphate + PPi + H+  (cytosol)
   Genes: gvg:HMPREF0421_20441

3. 6-Thioinosine 5'-Monophosphate:Diphosphate Phospho-D-Ribosyltransferase (rxn11765_c), EC 2.4.2.8
   Mercaptopurine + PRPP <-> 6-Thioinosine 5'-monophosphate + PPi + H+  (cytosol)
   Genes: gvg:HMPREF0421_20441

4. 6-thioinosine 5'-monophosphate:NAD+ oxidoreductase (rxn11768_c), EC 1.1.1.205
   6-Thioinosine 5'-monophosphate + H2O + NAD <-> 6-Thioxanthine 5'-monophosphate + NADH + H+  (cytosol)
   Genes: gvg:HMPREF0421_20943 or gvh:HMPREF9231_0768

5. 6-Thioxanthine 5'-Monophosphate:L-Glutamine Amido-Ligase (Amp-Forming) (rxn11772_c), EC 6.3.5.2
   H2O + ATP + L-Glutamine + 6-Thioxanthine 5'-monophosphate <-> 6-Thioguanosine monophosphate + PPi + AMP + L-Glutamate + 3 H+  (cytosol)
   Genes: gvg:HMPREF0421_20578

6. 6-Thioguanosine Monophosphate:Diphosphate Phospho-D-Ribosyltransferase (rxn11773_c), EC 2.4.2.8
   Thioguanine + PRPP <-> PPi + H+ + 6-Thioguanosine monophosphate  (cytosol)
   Genes: gvg:HMPREF0421_20441

Genes: gvg:HMPREF0421_20943, gvh:HMPREF9231_0768, gvg:HMPREF0421_20578, psyt:DSAG12_03462, gvg:HMPREF0421_20441